Cell Envelope Biosynthesis in an organism or community that the file does not name
Subsystem of SRR9205748.asm1 (Gibbons-Lab/2021_microbiome_course_data), a genome-scale metabolic model of an organism or community that the file does not name. It holds 44 reactions and 35 genes.
The model file names no subsystems; reactions are grouped by the subsystem or pathway that their identifiers have in BiGG, VMH, KEGG or MetaCyc, so a group may be only a fragment of its pathway.

- (R)-3-Hydroxyoctanoyl-[acyl-carrier protein] → H2O + Trans-Oct-2-enoyl-[acyl-carrier protein] in the cytosol. 3-hydroxyacyl-[acyl-carrier-protein] dehydratase (n-C8:0) (EC 2.3.1.-, 2.3.1.85, 2.3.1.86, 4.2.1.58, 4.2.1.59, 4.2.1.61), encoded by k141_34_68.
- H+ + NADH + Trans-Oct-2-enoyl-[acyl-carrier protein] → NAD+ + Octanoyl-ACP (n-C8:0ACP) in the cytosol. Enoyl-[acyl-carrier-protein] reductase (NADH) (n-C8:0) (EC 2.3.1.-), encoded by k141_21_19.
- H2O + Octanoyl-ACP (n-C8:0ACP) → Acyl carrier protein + H+ + Octanoate (n-C8:0) in the cytosol. Fatty-acyl-ACP hydrolase (EC 3.1.2.21), no gene assigned.
- Acyl carrier protein + ATP + Tetradecenoate (n-C14:1) → AMP + Diphosphate + Cis-tetradec-7-enoyl-[acyl-carrier protein] (n-C14:1) in the cytosol. Acyl-[acyl-carrier-protein] synthetase  (n-C14:1) (EC 6.2.1.20), encoded by k141_57_283 or k141_64_11 or (k141_109_57 and k141_64_11) or (k141_58_94 and k141_64_11).
- Acyl carrier protein + ATP + Hexadecenoate (n-C16:1) → AMP + Cis-hexadec-9-enoyl-[acyl-carrier protein] (n-C16:1) + Diphosphate in the cytosol. Acyl-[acyl-carrier-protein] synthetase  (n-C16:1), encoded by k141_57_283 or k141_64_11 or (k141_109_57 and k141_64_11) or (k141_58_94 and k141_64_11).
- Acyl carrier protein + ATP + Dodecanoate (n-C12:0) → AMP + Dodecanoyl-ACP (n-C12:0ACP) + Diphosphate in the cytosol. Acyl-[acyl-carrier-protein] synthetase  (n-C12:0) (EC 6.2.1.), encoded by k141_57_283 or k141_64_11 or (k141_109_57 and k141_64_11) or (k141_58_94 and k141_64_11).
- Acyl carrier protein + ATP + Octanoate (n-C8:0) → AMP + Octanoyl-ACP (n-C8:0ACP) + Diphosphate in the cytosol. Acyl-[acyl-carrier-protein] synthetase  (n-C8:0) (EC 6.2.1.), encoded by k141_57_283 or k141_64_11 or (k141_109_57 and k141_64_11) or (k141_58_94 and k141_64_11).
- 2 D-Alanine + ATP ⇌ ADP + D-Alanyl-D-alanine + H+ + Phosphate in the cytosol. D-alanine-D-alanine ligase (reversible) (EC 6.3.2.4), encoded by k141_64_356 or k141_65_153.
- D-Alanyl-D-alanine + ATP + UDP-N-acetylmuramoyl-L-alanyl-D-gamma-glutamyl-meso-2,6-diaminopimelate → ADP + H+ + Phosphate + UDP-N-acetylmuramoyl-L-alanyl-D-glutamyl-meso-2,6-diaminopimeloyl-D-alanyl-D-alanine in the cytosol. UDP-N-acetylmuramoyl-L-alanyl-D-glutamyl-meso-2,6-diaminopimeloyl-D-alanyl-D-alanine synthetase (EC 6.3.2.10), encoded by k141_64_292.
- Undecaprenyl phosphate + UDP-N-acetylmuramoyl-L-alanyl-D-glutamyl-meso-2,6-diaminopimeloyl-D-alanyl-D-alanine → Undecaprenyl-diphospho-N-acetylmuramoyl-L-alanyl-D-glutamyl-meso-2,6-diaminopimeloyl-D-alanyl-D-alanine + UMP in the cytosol. Phospho-N-acetylmuramoyl-pentapeptide-transferase (meso-2,6-diaminopimelate) (EC 2.7.8.13), encoded by k141_64_109.
- UDP-N-acetyl-D-glucosamine + Undecaprenyl-diphospho-N-acetylmuramoyl-L-alanyl-D-glutamyl-meso-2,6-diaminopimeloyl-D-alanyl-D-alanine → H+ + Undecaprenyl-diphospho-N-acetylmuramoyl-(N-acetylglucosamine)-L-ala-D-glu-meso-2,6-diaminopimeloyl-D-ala-D-ala + UDP in the cytosol. UDP-N-acetylglucosamine-N-acetylmuramyl-(pentapeptide)pyrophosphoryl-undecaprenol N-acetylglucosamine transferase (EC 2.4.1.227), encoded by k141_64_106.
- ATP [cytosol] + CoA [cytosol] + Decanoate (n-C10:0) [periplasm] + H+ [periplasm] → AMP [cytosol] + Decanoyl-CoA (n-C10:0CoA) [cytosol] + H+ [cytosol] + Diphosphate [cytosol]. Fatty-acid-CoA ligase (decanoate transport via vectoral Co-A coupling), encoded by k141_2_334 or k141_57_283 or k141_64_407 or k141_81_19.
- Decanoyl-CoA (n-C10:0CoA) + H2O → CoA + Decanoate (n-C10:0) + H+ in the cytosol. Fatty-acid-CoA thioesterase (decanoate) (EC 3.1.2.2), no gene assigned.
- ATP [cytosol] + CoA [cytosol] + Dodecanoate (n-C12:0) [periplasm] + H+ [periplasm] → AMP [cytosol] + Dodecanoyl-CoA (n-C12:0CoA) [cytosol] + H+ [cytosol] + Diphosphate [cytosol]. Fatty-acid-CoA ligase (dodecanoate transport via vectoral Co-A coupling), encoded by k141_2_334 or k141_57_283 or k141_64_407 or k141_81_19.
- Dodecanoyl-CoA (n-C12:0CoA) + H2O → CoA + Dodecanoate (n-C12:0) + H+ in the cytosol. Fatty-acid-CoA thioesterase (dodecanoate) (EC 3.1.2.2), no gene assigned.
- ATP [cytosol] + CoA [cytosol] + H+ [periplasm] + Tetradecanoate (n-C14:0) [periplasm] → AMP [cytosol] + H+ [cytosol] + Diphosphate [cytosol] + Tetradecanoyl-CoA (n-C14:0CoA) [cytosol]. Fatty-acid-CoA ligase (tetradecanoate transport via vectoral Co-A coupling), encoded by k141_2_334 or k141_57_283 or k141_64_407 or k141_81_19.
- H2O + Tetradecanoyl-CoA (n-C14:0CoA) → CoA + H+ + Tetradecanoate (n-C14:0) in the cytosol. Fatty-acid-CoA thioesterase (tetradecanoate) (EC 3.1.2.2), no gene assigned.
- ATP [cytosol] + CoA [cytosol] + H+ [periplasm] + Tetradecenoate (n-C14:1) [periplasm] → AMP [cytosol] + H+ [cytosol] + Diphosphate [cytosol] + Tetradecenoyl-CoA (n-C14:1CoA) [cytosol]. Fatty-acid-CoA ligase (tetradecenoate transport via vectoral Co-A coupling), encoded by k141_2_334 or k141_57_283 or k141_64_407 or k141_81_19.
- H2O + Tetradecenoyl-CoA (n-C14:1CoA) → CoA + H+ + Tetradecenoate (n-C14:1) in the cytosol. Fatty-acid-CoA thioesterase (tetradecenoate), no gene assigned.
- ATP [cytosol] + CoA [cytosol] + H+ [periplasm] + Hexadecanoate (n-C16:0) [periplasm] → AMP [cytosol] + H+ [cytosol] + Palmitoyl-CoA (n-C16:0CoA) [cytosol] + Diphosphate [cytosol]. Fatty-acid-CoA ligase (hexadecanoate transport via vectoral Co-A coupling), encoded by k141_2_334 or k141_57_283 or k141_64_407 or k141_81_19.
- H2O + Palmitoyl-CoA (n-C16:0CoA) → CoA + H+ + Hexadecanoate (n-C16:0) in the cytosol. Fatty-acid-CoA thioesterase (hexadecanoate) (EC 3.1.2.2, 3.1.2.22), no gene assigned.
- ATP [cytosol] + CoA [cytosol] + H+ [periplasm] + Hexadecenoate (n-C16:1) [periplasm] → AMP [cytosol] + H+ [cytosol] + Hexadecenoyl-CoA (n-C16:1CoA) [cytosol] + Diphosphate [cytosol]. Fatty-acid-CoA ligase (hexadecenoate transport via vectoral Co-A coupling), encoded by k141_2_334 or k141_57_283 or k141_64_407 or k141_81_19.
- H2O + Hexadecenoyl-CoA (n-C16:1CoA) → CoA + H+ + Hexadecenoate (n-C16:1) in the cytosol. Fatty-acid-CoA thioesterase (hexadecenoate), no gene assigned.
- ATP [cytosol] + CoA [cytosol] + H+ [periplasm] + Octadecanoate (n-C18:0) [periplasm] → AMP [cytosol] + H+ [cytosol] + Diphosphate [cytosol] + Stearoyl-CoA (n-C18:0CoA) [cytosol]. Fatty-acid-CoA ligase (octadecanoate transport via vectoral Co-A coupling), encoded by k141_2_334 or k141_57_283 or k141_64_407 or k141_81_19.
- ATP [cytosol] + CoA [cytosol] + H+ [periplasm] + Octadecenoate (n-C18:1) [periplasm] → AMP [cytosol] + H+ [cytosol] + Octadecenoyl-CoA (n-C18:1CoA) [cytosol] + Diphosphate [cytosol]. Fatty-acid-CoA ligase (octadecenoate transport via vectoral Co-A coupling), encoded by k141_2_334 or k141_57_283 or k141_64_407 or k141_81_19.
- H2O + Octadecenoyl-CoA (n-C18:1CoA) → CoA + H+ + Octadecenoate (n-C18:1) in the cytosol. Fatty-acid-CoA thioesterase (octadecenoate), no gene assigned.
- ATP [cytosol] + CoA [cytosol] + H+ [periplasm] + Hexanoate (n-C6:0) [periplasm] → AMP [cytosol] + H+ [cytosol] + Hexanoyl-CoA (n-C6:0CoA) [cytosol] + Diphosphate [cytosol]. Fatty-acid-CoA ligase (hexanoate transport via vectoral Co-A coupling), encoded by k141_2_334 or k141_57_283 or k141_64_407 or k141_81_19.
- H2O + Hexanoyl-CoA (n-C6:0CoA) → CoA + H+ + Hexanoate (n-C6:0) in the cytosol. Fatty-acid-CoA thioesterase (hexanoate), no gene assigned.
- ATP [cytosol] + CoA [cytosol] + H+ [periplasm] + Octanoate (n-C8:0) [periplasm] → AMP [cytosol] + H+ [cytosol] + Octanoyl-CoA (n-C8:0CoA) [cytosol] + Diphosphate [cytosol]. Fatty-acid-CoA ligase (octanoate transport via vectoral Co-A coupling), encoded by k141_2_334 or k141_57_283 or k141_64_407 or k141_81_19.
- Acetyl-CoA + D-Glucosamine 1-phosphate → N-Acetyl-D-glucosamine 1-phosphate + CoA + H+ in the cytosol. Glucosamine-1-phosphate N-acetyltransferase (EC 2.3.1.157, 2.3.1.4), encoded by k141_110_95 or k141_18_59 or k141_57_210 or k141_65_130.
- N-Acetyl-D-glucosamine 1-phosphate + H+ + UTP → Diphosphate + UDP-N-acetyl-D-glucosamine in the cytosol. UDP-N-acetylglucosamine diphosphorylase (EC 2.7.7.23), encoded by k141_110_95 or k141_18_59 or k141_57_210 or k141_65_130.
- Phosphoenolpyruvate + UDP-N-acetyl-D-glucosamine → Phosphate + UDP-N-acetyl-3-O-(1-carboxyvinyl)-D-glucosamine in the cytosol. UDP-N-acetylglucosamine 1-carboxyvinyltransferase (EC 2.5.1.7), encoded by k141_39_16.
- H+ + NADPH + UDP-N-acetyl-3-O-(1-carboxyvinyl)-D-glucosamine → NADP+ + UDP-N-acetylmuramate in the cytosol. UDP-N-acetylenolpyruvoylglucosamine reductase (EC 1.3.1.98), encoded by k141_57_197 or k141_65_12.
- L-Alanine + ATP + UDP-N-acetylmuramate → ADP + H+ + Phosphate + UDP-N-acetylmuramoyl-L-alanine in the cytosol. UDP-N-acetylmuramoyl-L-alanine synthetase (EC 6.3.2.8), encoded by k141_64_105 or k141_64_108.
- ATP + D-Glutamate + UDP-N-acetylmuramoyl-L-alanine → ADP + H+ + Phosphate + UDP-N-acetylmuramoyl-L-alanyl-D-glutamate in the cytosol. UDP-N-acetylmuramoyl-L-alanyl-D-glutamate synthetase (EC 6.3.2.9), encoded by k141_64_108.
- Meso-2,6-Diaminoheptanedioate + ATP + UDP-N-acetylmuramoyl-L-alanyl-D-glutamate → ADP + H+ + Phosphate + UDP-N-acetylmuramoyl-L-alanyl-D-gamma-glutamyl-meso-2,6-diaminopimelate in the cytosol. UDP-N-acetylmuramoyl-L-alanyl-D-glutamyl-meso-2,6-diaminopimelate synthetase (EC 6.3.2.13), encoded by k141_64_110.
- D-Glucose 1-phosphate + H+ + UTP → Diphosphate + UDPglucose in the cytosol. UTP-glucose-1-phosphate uridylyltransferase (irreversible) (EC 2.7.7.64, 2.7.7.9), encoded by k141_110_95 or k141_5_61.
- D-Fructose 6-phosphate + L-Glutamine → D-Glucosamine 6-phosphate + L-Glutamate in the cytosol. Glutamine-fructose-6-phosphate transaminase (EC 2.6.1.16), encoded by k141_57_111.
- D-Glucosamine 1-phosphate ⇌ D-Glucosamine 6-phosphate in the cytosol. Phosphoglucosamine mutase (EC 5.4.2.10), encoded by k141_21_28 or k141_44_144.
- D-Glutamate ⇌ L-Glutamate in the cytosol. Glutamate racemase (EC 5.1.1.3), encoded by k141_64_367.
- GDP + H+ + D-Mannose 1-phosphate → GDP-D-mannose + Phosphate in the cytosol. Mannose-1-phosphate guanylyltransferase (GDP) (EC 2.7.7.22), encoded by k141_2_335 or k141_57_121 or k141_57_154.
- H2O + 1D-myo-Inositol 1-phosphate → Myo-Inositol + Phosphate in the cytosol. Myo-inositol 1-phosphatase (EC 3.1.3.25), encoded by k141_2_301.
- H2O + Undecaprenyl diphosphate → H+ + Phosphate + Undecaprenyl phosphate in the cytosol. Undecaprenyl-diphosphatase, encoded by k141_53_75 or k141_59_7.
- H2O + Undecaprenyl diphosphate → H+ + Phosphate + Undecaprenyl phosphate in the extracellular space. Undecaprenyl-diphosphatase (periplasm), encoded by k141_53_75.

Genes: k141_34_68, k141_57_283, k141_64_11, k141_109_57, k141_58_94, k141_64_356, k141_65_153, k141_21_19, k141_2_334, k141_64_407, k141_81_19, k141_110_95, k141_18_59, k141_57_210, k141_65_130, k141_5_61, k141_57_111, k141_64_367, k141_2_335, k141_57_121, k141_57_154, k141_2_301, k141_64_109, k141_21_28, k141_44_144, k141_64_110, k141_39_16, k141_64_106, k141_64_108, k141_64_105, k141_57_197, k141_65_12, k141_53_75, k141_59_7, k141_64_292